Path2Models BMID000000142105: Penicillin and cephalosporin biosynthesis
Organism: Acidovorax sp. KKS102
1 reaction and 1 gene.
The model assigns no subsystems; reactions are grouped by the KEGG pathway of their KEGG reaction, so a group may be only a fragment of its pathway. Arrows are two-way because the pipeline did not curate directions.

1. Penicillin amidohydrolase (MNXR56509_i), EC 3.5.1.11
   H2O + penicillin ⇌ 6-aminopenicillanic acid zwitterion + fatty acid anion  (intracellular)
   Genes: C380_10080